Genome-scale model of Yarrowia lipolytica W29 (yhong075-sketch/iyali26_gem): Fatty acid metabolism
Organism: Yarrowia lipolytica
32 reactions and 13 genes.

1. carnitine O-acetyltransferase (R191), EC 2.3.1.7
   acetyl-CoA + (R)-carnitine <=> coenzyme A + O-acetylcarnitine  (cytoplasm)
   Genes: YALI1_F28064g
   MetaNetX MNXR101112

2. carnitine O-acetyltransferase (R193), EC 2.3.1.7
   coenzyme A + O-acetylcarnitine <=> acetyl-CoA + (R)-carnitine  (mitochondria)
   Genes: YALI1_B13948g
   MetaNetX MNXR101112

3. fatty acid oxidation (C18:2) (R296), EC 1.1.1.n12, 1.3.3.6, 2.3.1.16, 4.2.1.119
   8 NAD + 8 coenzyme A + 6 oxygen + 8 H2O + octadec-9-ynoyl-CoA => 8 H+_p+1 + 8 NADH + 9 acetyl-CoA + 6 hydrogen peroxide  (peroxisome)
   Genes: YALI1_C32886g or COBRAProtein99 or COBRAProtein305 or YALI1_E32603g or COBRAProtein307 or (COBRAProtein308 and YALI1_E22238g and YALI1_E18441g and YALI1_F29301g)

4. 3-hydroxyacyl-CoA dehydrogenase (3-oxotetradecanoyl-CoA) (R42), EC 1.1.1.n12, 4.2.1.119
   (R)-3-hydroxytetradecanoyl-CoA + NAD <=> 3-oxotetradecanoyl-CoA + H+_p+1 + NADH  (peroxisome)
   Genes: YALI1_E18441g
   Rhea 31167, 31168; KEGG R04739; MetaNetX MNXR188207

5. acetyl-CoA C-acyltransferase (lauroyl-CoA) (R84), EC 2.3.1.16
   3-oxotetradecanoyl-CoA + coenzyme A => acetyl-CoA + lauroyl-CoA  (peroxisome)
   Genes: YALI1_E22238g
   Rhea 31091, 31092; KEGG R03858; MetaNetX MNXR190503

6. carnitine O-acetyltransferase (R192), EC 2.3.1.7
   acetyl-CoA + (R)-carnitine <=> coenzyme A + O-acetylcarnitine  (peroxisome)
   Genes: YALI1_B13948g
   MetaNetX MNXR101112

7. peroxisomal acyl-CoA thioesterase (R619), EC 3.1.2.2, 3.1.2.-
   lauroyl-CoA + H2O => coenzyme A + laurate  (peroxisome)
   Genes: YALI1_F19697g
   Rhea 40415, 40416; MetaNetX MNXR127570

8. acetyl-CoA C-acyltransferase (myristoyl-CoA) (R81), EC 2.3.1.16
   coenzyme A + 3-oxopalmitoyl-CoA + 4 H+_p+1 => acetyl-CoA + myristoyl-CoA  (peroxisome)
   Genes: YALI1_E22238g
   MetaNetX MNXR160146

9. peroxisomal acyl-CoA thioesterase (R621), EC 3.1.2.2, 3.1.2.-
   myristoyl-CoA + H2O => coenzyme A + myristate  (peroxisome)
   Genes: YALI1_F19697g
   Rhea 40415, 40416; MetaNetX MNXR127570

10. 2-enoyl-CoA hydratase (3-hydroxydecanoyl-CoA) (R1499), EC 4.2.1.17, 1.1.1.n12, 4.2.1.119
   trans-dec-2-enoyl-CoA + H2O + 4 H+_p+1 => (R)-3-hydroxydecanoyl-CoA  (peroxisome)
   Genes: YALI1_E18441g
   MetaNetX MNXR118924

11. 3-hydroxyacyl-CoA dehydrogenase (3-oxodecanoyl-CoA) (R1517), EC 1.1.1.n12, 4.2.1.119
   NAD + (R)-3-hydroxydecanoyl-CoA <=> NADH + 3-oxodecanoyl-CoA  (peroxisome)
   Genes: YALI1_E18441g
   Rhea 31187, 31188; KEGG R04743; MetaNetX MNXR188203

12. acetyl-CoA C-acyltransferase (octanoyl-CoA) (R85), EC 2.3.1.16
   coenzyme A + 3-oxodecanoyl-CoA => acetyl-CoA + octanoyl-CoA  (peroxisome)
   Genes: YALI1_E22238g
   Rhea 31087, 31088; KEGG R03778; MetaNetX MNXR190501

13. peroxisomal acyl-CoA thioesterase (R623), EC 3.1.2.2, 3.1.2.-
   octanoyl-CoA + H2O => coenzyme A + octanoate  (peroxisome)
   Genes: YALI1_F19697g
   Rhea 40415, 40416; MetaNetX MNXR127570

14. 2-enoyl-CoA hydratase (3-hydroxydodecanoyl-CoA) (R1500), EC 4.2.1.17, 1.1.1.n12, 4.2.1.119
   trans-dodec-2-enoyl-CoA + H2O + 4 H+_p+1 => (R)-3-hydroxylauroyl-CoA  (peroxisome)
   Genes: YALI1_E18441g
   MetaNetX MNXR118924

15. 3-hydroxyacyl-CoA dehydrogenase (3-oxododecanoyl-CoA) (R1518), EC 1.1.1.n12, 4.2.1.119
   NAD + (R)-3-hydroxylauroyl-CoA <=> NADH + 3-oxolauroyl-CoA  (peroxisome)
   Genes: YALI1_E18441g
   Rhea 31179, 31180; KEGG R04741; MetaNetX MNXR188205

16. acetyl-CoA C-acyltransferase (decanoyl-CoA) (R86), EC 2.3.1.16
   coenzyme A + 3-oxolauroyl-CoA => acetyl-CoA + decanoyl-CoA  (peroxisome)
   Genes: YALI1_E22238g
   Rhea 31183, 31184; KEGG R04742; MetaNetX MNXR190103

17. peroxisomal acyl-CoA thioesterase (R618), EC 3.1.2.2, 3.1.2.-
   decanoyl-CoA + H2O => coenzyme A + decanoate  (peroxisome)
   Genes: YALI1_F19697g
   Rhea 40415, 40416; MetaNetX MNXR127570

18. 3-hydroxyacyl-CoA dehydrogenase (3-oxohexadecanoyl-CoA) (R1519), EC 1.1.1.n12, 4.2.1.119
   NAD + (R)-3-hydroxypalmitoyl-CoA <=> H+_p+1 + NADH + 3-oxopalmitoyl-CoA  (peroxisome)
   Genes: YALI1_E18441g
   Rhea 31159, 31160; KEGG R04737; MetaNetX MNXR192518

19. 3-hydroxyacyl-CoA dehydrogenase (3-oxooctadecanoyl-CoA) (R1520), EC 1.1.1.n12, 4.2.1.119
   NAD + (R)-3-hydroxyoctadecanoyl-CoA <=> H+_p+1 + NADH + 3-oxooctadecanoyl-CoA  (peroxisome)
   Genes: YALI1_E18441g
   Rhea 78739, 78740; MetaNetX MNXR188212

20. fatty-acid--CoA ligase (butyrate) (R1898), EC 6.2.1.3
   coenzyme A + ATP + butyrate + H+_p+1 => AMP + diphosphate + butanoyl-CoA  (peroxisome)
   Genes: YALI1_E19172g

21. peroxisomal acyl-CoA thioesterase (4:0) (R1483), EC 3.1.2.2
   H2O + butanoyl-CoA => H+_p+1 + coenzyme A + butyrate  (peroxisome)
   Genes: YALI1_F19697g

22. acyl-CoA synthetase (hexanoate) (R2043)
   coenzyme A + ATP + hexanoate + H+_p+1 => AMP + diphosphate + hexanoyl-CoA  (peroxisome)
   Genes: YALI1_E19172g

23. peroxisomal acyl-CoA thioesterase (6:0) (R1484), EC 3.1.2.2
   H2O + hexanoyl-CoA => H+_p+1 + coenzyme A + hexanoate  (peroxisome)
   Genes: YALI1_F19697g

24. peroxisomal acyl-CoA thioesterase (R620), EC 3.1.2.2, 3.1.2.-
   palmitoyl-CoA + H2O => coenzyme A + palmitate  (peroxisome)
   Genes: YALI1_F19697g
   Rhea 40415, 40416; MetaNetX MNXR127570

25. peroxisomal acyl-CoA thioesterase (R622), EC 3.1.2.2, 3.1.2.-
   stearoyl-CoA + H2O => coenzyme A + stearate  (peroxisome)
   Genes: YALI1_F19697g
   Rhea 40415, 40416; MetaNetX MNXR127570

26. peroxisomal acyl-CoA thioesterase (16:1) (R1485), EC 3.1.2.2
   H2O + palmitoleoyl-CoA => coenzyme A + palmitoleate  (peroxisome)
   Genes: YALI1_F19697g

27. peroxisomal acyl-CoA thioesterase (18:1) (R1486), EC 3.1.2.2
   H2O + oleoyl-CoA => coenzyme A + oleate  (peroxisome)
   Genes: YALI1_F19697g

28. 2-enoyl-CoA hydratase (3-hydroxytetradecanoyl-CoA) (R1501), EC 4.2.1.17, 1.1.1.n12, 4.2.1.119
   trans-tetradec-2-enoyl-CoA + H2O => (R)-3-hydroxytetradecanoyl-CoA  (peroxisome)
   Genes: YALI1_E18441g
   MetaNetX MNXR118924

29. 2-enoyl-CoA hydratase (3-hydroxyhexadecanoyl-CoA) (R1502), EC 4.2.1.17, 1.1.1.n12, 4.2.1.119
   hexadec-2-enoyl-CoA + H2O => (R)-3-hydroxypalmitoyl-CoA  (peroxisome)
   Genes: YALI1_E18441g
   MetaNetX MNXR118924

30. 2-enoyl-CoA hydratase (3-hydroxyoctadecanoyl-CoA) (R1503), EC 4.2.1.17, 1.1.1.n12, 4.2.1.119
   trans-octadec-2-enoyl-CoA + H2O => (R)-3-hydroxyoctadecanoyl-CoA  (peroxisome)
   Genes: YALI1_E18441g
   MetaNetX MNXR118924

31. 2-enoyl-CoA hydratase (3-hydroxyhexacosanoyl-CoA) (R1504), EC 4.2.1.17, 1.1.1.n12, 4.2.1.119
   trans-hexacos-2-enoyl-CoA + H2O => (R)-3-hydroxyhexacosanoyl-CoA  (peroxisome)
   Genes: YALI1_E18441g
   MetaNetX MNXR118924

32. peroxisomal acyl-CoA thioesterase (18:2) (R1873), EC 3.1.2.2
   H2O + linoleoyl-CoA => coenzyme A + linoleate  (peroxisome)
   Genes: YALI1_F19697g